# Methane metabolism - Chlamydia trachomatis RC-J/966
KEGG pathway ctmj00680
Organism: Chlamydia trachomatis RC-J/966 (Prokaryotes > Bacteria > Chlamydiota > Chlamydia)
Derived from the reference map by orthology, which does not show that the pathway is active here.
Class: Metabolism > Energy metabolism

Methane is metabolized principally by methanotrophs and methanogens in the global carbon cycle. Methanotrophs consume methane as the only source of carbon, while methanogens produce methane as a metabolic byproduct. Methylotrophs, which are microorganisms that can obtain energy for growth by oxidizing one-carbon compounds, such as methanol and methane, are situated between methanotrophs and methanogens. Methanogens can obtain energy for growth by converting a limited number of substrates to methane under anaerobic conditions. Three types of methanogenic pathways are known: CO2 to methane, methanol to methane, and acetate to methane. Methanogens use 2-mercaptoethanesulfonate (CoM; coenzyme M) as the terminal methyl carrier in methanogenesis and have four enzymes for CoM biosynthesis. Coenzyme B-Coenzyme M heterodisulfide reductase (Hdr), requiring for the final reaction steps of methanogenic pathway, is divided into two types: cytoplasmic HdrABC in most methanogens and membrane-bound HdrED in Methanosarcina species. In methanotrophs and methyltrophs methane is oxidized to form formaldehyde, which is at the diverging point for further oxidation to CO2 for energy source and assimilation for biosynthesis. There are three pathways that convert formaldehyde to C2 or C3 compounds: serine pathway, ribulose monophosphate pathway, and xylulose monophosphate pathway. The first two pathways are found in prokaryotes and the third is found in yeast. As a special case of methylotrophs, various amines can be used as carbon sources in trimethylamine metabolism.

## Reactions
  Glycine => L-Serine. 5,10-Methylenetetrahydrofolate + Glycine + H2O <=> Tetrahydrofolate + L-Serine (R00945, EC 2.1.2.1). Catalysed by glycine hydroxymethyltransferase: CTRC966_02260.
  2-Phospho-D-glycerate <=> Phosphoenolpyruvate. 2-Phospho-D-glycerate <=> Phosphoenolpyruvate + H2O (R00658, EC 4.2.1.11). Catalysed by enolase 1/2/3: eno (CTRC966_03085).
  Oxaloacetate => (S)-Malate. (S)-Malate + NAD+ <=> Oxaloacetate + NADH + H+ (R00342, EC 1.1.1.37). Catalysed by malate dehydrogenase: CTRC966_01965.
  (2R)-3-Sulfolactate => 3-Sulfopyruvate. (2R)-3-Sulfolactate + NAD+ <=> 3-Sulfopyruvate + NADH + H+ (R07136, EC 1.1.1.37). Catalysed by malate dehydrogenase: CTRC966_01965.
  Glycerone phosphate <=> D-Fructose 1,6-bisphosphate. D-Fructose 1,6-bisphosphate <=> Glycerone phosphate + D-Glyceraldehyde 3-phosphate (R01068, EC 4.1.2.13). Catalysed by fructose-bisphosphate aldolase, class I: CTRC966_01115.
  D-Fructose 6-phosphate => D-Fructose 1,6-bisphosphate. ATP + D-Fructose 6-phosphate <=> ADP + D-Fructose 1,6-bisphosphate (R00756, EC 2.7.1.11). Catalysed by 6-phosphofructokinase 1: CTRC966_01065.
  L-Serine => 5,10-Methylenetetrahydromethanopterin. L-Serine + 5,6,7,8-Tetrahydromethanopterin <=> 5,10-Methylenetetrahydromethanopterin + Glycine + H2O (R09099, EC 2.1.2.1). Catalysed by glycine hydroxymethyltransferase: CTRC966_02260.
  2-Phospho-D-glycerate <=> 3-Phospho-D-glycerate (R01518, EC 5.4.2.11). Catalysed by 2,3-bisphosphoglycerate-dependent phosphoglycerate mutase: CTRC966_03820.

## Compounds on the reference map, across all species
CO2; Pyruvate; Acetyl-CoA; Acetate; Oxaloacetate; Glycine; Glyoxylate; Formate; L-Serine; Formaldehyde; Phosphoenolpyruvate; L-Tyrosine; D-Fructose 6-phosphate; Tetrahydrofolate; Glycerone phosphate; D-Glyceraldehyde 3-phosphate; Methanol; 5,10-Methylenetetrahydrofolate; (S)-Malate; Hydroxypyruvate; Glycerone; 3-Phospho-D-glycerate; D-Ribulose 5-phosphate; Methylamine; Acetyl phosphate; D-Xylulose 5-phosphate; CO; D-Glycerate; 2-Oxoadipate; D-Fructose 1,6-bisphosphate; Tyramine; Dimethylamine; Trimethylamine; Sulfoacetaldehyde; 2-Phospho-D-glycerate; Methanofuran; Coenzyme F420; Formylmethanofuran; O-Phospho-L-serine; S-Formylglutathione; N-Methyl-L-glutamate; Reduced coenzyme F420; Trimethylamine N-oxide; 5,6,7,8-Tetrahydromethanopterin; 5-Formyl-5,6,7,8-tetrahydromethanopterin; Methane; 3-Phosphonooxypyruvate; Coenzyme M; 2-(Methylthio)ethanesulfonate; 5,10-Methenyltetrahydromethanopterin; L-Malyl-CoA; 5,10-Methylenetetrahydromethanopterin; 5-Methyl-5,6,7,8-tetrahydromethanopterin; Coenzyme B; 5-Amino-6-(1-D-ribitylamino)uracil; Coenzyme M 7-mercaptoheptanoylthreonine-phosphate heterodisulfide; 3-Sulfopyruvate; D-arabino-Hex-3-ulose 6-phosphate; (2R)-O-Phospho-3-sulfolactate; (2R)-3-Sulfolactate; S-(Hydroxymethyl)glutathione; (R)-(Homo)2-citrate; 2-Oxopimelate; 2-Oxosuberate; 7-Oxoheptanoic acid; 7-Mercaptoheptanoic acid; 7-Mercaptoheptanoylthreonine; (-)-threo-Iso(homo)2-citrate; (R)-(Homo)3-citrate; (-)-threo-Iso(homo)3-citrate; 5-Methyl-H4SPT; Tetrahydrosarcinapterin; Coenzyme F420-3; Coenzyme F420-1; Coenzyme F420-0; 7,8-Didemethyl-8-hydroxy-5-deazariboflavin; (2S)-Lactyl-2-diphospho-5'-guanosine; (2S)-2-Phospholactate; cis-(Homo)2-aconitate; cis-(Homo)3-aconitate; gamma-Glutamyltyramine; (5-Formylfuran-3-yl)methyl phosphate; [5-(Aminomethyl)furan-3-yl]methyl phosphate; [5-(Aminomethyl)furan-3-yl]methyl diphosphate; (4-{4-[2-(gamma-L-Glutamylamino)ethyl]phenoxymethyl}furan-2-yl)methanamine; 5-Amino-5-(4-hydroxybenzyl)-6-(D-ribitylimino)-5,6-dihydrouracil; Dehydro coenzyme F420-0; Enolpyruvoyl-2-diphospho-5'-guanosine

## Related pathways
  Glycolysis / Gluconeogenesis; Pentose phosphate pathway; Glycine, serine and threonine metabolism; Lysine biosynthesis; Glyoxylate and dicarboxylate metabolism; Other carbon fixation pathways; Riboflavin metabolism; Folate biosynthesis; Sulfur metabolism
